neurosporene biosynthesis in Roseicyclus elongatus
Subsystem of Roseibacterium-elongatum (paromita98/RECONSTRUCTION-OF-GENOME-SCALE-METABOLIC-MODEL), a genome-scale metabolic model of Roseicyclus elongatus. It holds 3 reactions.

1. Geranylgeranyl-diphosphate:geranylgeranyl-diphosphate geranylgeranyltransferase (rxn01489_c0), EC 2.5.1.32
   2 Geranylgeranyl diphosphate -> PPi + H+ + Prephytoene diphosphate  (cytosol)
   KEGG R02065; MetaNetX MNXR102655

2. prephytoene diphosphate:geranylgeranyl-diphosphate geranylgeranyltransferase (rxn02945_c0), EC 2.5.1.32
   Prephytoene diphosphate -> PPi + H+ + 15-cis-Phytoene  (cytosol)
   KEGG R04218; MetaNetX MNXR108741

3. prephytoene diphosphate:geranylgeranyl-diphosphate geranylgeranyltransferase (rxn05031_c0), EC 2.5.1.32
   Prephytoene diphosphate -> PPi + H+ + Phytoene  (cytosol)
   KEGG R07270; MetaNetX MNXR110953